akk_GCF_018847135.1 (Zhangjyfree/fast-mic-manuscript): L-methionine degradation I (to L-homocysteine)
Organism: an organism or community that the file does not name
4 reactions and 2 genes.

1. ATP:L-methionine S-adenosyltransferase, EC 2.5.1.6
   H2O + ATP + L-Methionine => PPi + Phosphate + H+ + S-Adenosyl-L-methionine  (cytosol)
   Genes: NZ_CP072025_1_1226
   KEGG R00177; MetaNetX MNXR101407

2. S-Adenosyl-L-homocysteine hydrolase, EC 3.13.2.1
   H2O + S-Adenosyl-homocysteine <=> Homocysteine + Adenosine  (cytosol)
   Genes: NZ_CP072025_1_1227
   KEGG R00192; MetaNetX MNXR95492

3. Se-Adenosylselenohomocysteine hydrolase, EC 3.13.2.1
   H2O + Se-Adenosylselenohomocysteine <=> Adenosine + Selenohomocysteine  (cytosol)
   Genes: NZ_CP072025_1_1227
   KEGG R04936; MetaNetX MNXR109233

4. ATP:L-selenomethione S-adenosyltransferase, EC 2.5.1.6
   H2O + ATP + Selenomethionine => PPi + Phosphate + H+ + Se-Adenosylselenomethionine  (cytosol)
   Genes: NZ_CP072025_1_1226
   KEGG R04771; MetaNetX MNXR104321